One subsystem of AGORA2 Bacillus velezensis UCMB5036, a genome-scale metabolic model of Bacillus velezensis UCMB5036, version 2.01: 5 reactions and 8 genes.

reaction | equation | compartment | EC | gene rule | PMID
FMN-dependent monooxygenase taurine | Reduced FMN + O2 + Taurine => Aminoacetaldehyde + FMN + H2O + H+ + Sulfite | cytosol | - | Bacillus_velezensis_UCMB5036__.RAST.CDS.848 | -
Sulfite reductase | 5 H+ + 3 NADH + Sulfite => 3 H2O + Hydrogen sulfide + 3 NAD+ | cytosol | 1.8.99.1 | - | -
sulfite reductase (NADPH2) | 3 H2O + Hydrogen sulfide + 3 NADP+ <=> 5 H+ + 3 NADPH + Sulfite | cytosol | 1.8.2.2 | Bacillus_velezensis_UCMB5036__.RAST.CDS.3125 and Bacillus_velezensis_UCMB5036__.RAST.CDS.3124 | -
AMP,sulfite:thioredoxin-disulfide oxidoreductase(adenosine-5-phosphosulfate-forming) | H2O + Phosphoadenosine phosphosulfate + Reduced thioredoxin => AMP + 2 H+ + phosphate + Sulfite + Oxidized thioredoxin | cytosol | 1.8.4.10 | Bacillus_velezensis_UCMB5036__.RAST.CDS.1547 and Bacillus_velezensis_UCMB5036__.RAST.CDS.1547 | -
Thioredoxin Reductase (NADPH) | H+ + NADPH + Oxidized thioredoxin => NADP+ + Reduced thioredoxin | cytosol | 1.6.4.5, 1.8.1.9 | Bacillus_velezensis_UCMB5036__.RAST.CDS.2148 or Bacillus_velezensis_UCMB5036__.RAST.CDS.3269 or Bacillus_velezensis_UCMB5036__.RAST.CDS.317 or Bacillus_velezensis_UCMB5036__.RAST.CDS.2976 | -

Subsystem: Sulfur metabolism